Cardiolipin Biosynthesis CL(20:1(11Z)/18:2(9Z,12Z)/18:1(11Z)/18:1(9Z)) (SMP0029562, PW030439)

Organism: Homo sapiens
Category: Metabolic

Summary
Cardiolipin (CL) is an important component of the inner mitochondrial membrane where it constitutes about 20% of the total lipid composition. It is essential for the optimal function of numerous enzymes that are involved in mitochondrial energy metabolism. (Wikipedia) Cardiolipin biosynthesis occurs mainly in the mitochondria, but there also exists an alternative synthesis route for CDP-diacylglycerol that takes place in the endoplasmic reticulum. This second route may supplement this pathway. All membrane-localized enzymes are coloured dark green in the image. First, dihydroxyacetone phosphate (or glycerone phosphate) from glycolysis is used by the cytosolic enzyme glycerol-3-phosphate dehydrogenase [NAD(+)] to synthesize sn-glycerol 3-phosphate. Second, the mitochondrial outer membrane enzyme glycerol-3-phosphate acyltransferase esterifies an acyl-group to the sn-1 position of sn-glycerol 3-phosphate to form 1-acyl-sn-glycerol 3-phosphate (lysophosphatidic acid or LPA). Third, the enzyme 1-acyl-sn-glycerol-3-phosphate acyltransferase converts LPA into phosphatidic acid (PA or 1,2-diacyl-sn-glycerol 3-phosphate) by esterifying an acyl-group to the sn-2 position of the glycerol backbone. PA is then transferred to the inner mitochondrial membrane to continue cardiolipin synthesis. Fourth, magnesium-dependent phosphatidate cytidylyltransferase catalyzes the conversion of PA into CDP-diacylglycerol. Fifth, CDP-diacylglycerol--glycerol-3-phosphate 3-phosphatidyltransferase synthesizes phosphatidylglycerophosphate (PGP). Sixth, phosphatidylglycerophosphatase and protein-tyrosine phosphatase dephosphorylates PGP to form phosphatidylglycerol (PG). Last, cardiolipin synthase catalyzes the synthesis of cardiolipin by transferring a phosphatidyl group from a second CDP-diacylglycerol to PG. It requires a divalent metal cation cofactor.

Steps
1. NADH + Dihydroxyacetone phosphate + Hydrogen Ion => NAD + Glycerol 3-phosphate; catalysed by Glycerol-3-phosphate dehydrogenase [NAD(+)], cytoplasmic (GPD1)
2. Gondoyl-CoA + Glycerol 3-phosphate => Coenzyme A + LPA(20:1(11Z)/0:0); catalysed by Glycerol-3-phosphate acyltransferase 1, mitochondrial (GPAM)
3. Linoleoyl-CoA + LPA(20:1(11Z)/0:0) => Coenzyme A + PA(20:1(11Z)/18:2(9Z,12Z)); catalysed by 1-acyl-sn-glycerol-3-phosphate acyltransferase epsilon (AGPAT5)
4. Cytidine triphosphate + PA(20:1(11Z)/18:2(9Z,12Z)) => CDP-DG(20:1(11Z)/18:2(9Z,12Z)) + Pyrophosphate; catalysed by Phosphatidate cytidylyltransferase 2 (CDS2); EC 2.7.7.41
5. CDP-DG(20:1(11Z)/18:2(9Z,12Z)) + Glycerol 3-phosphate => Cytidine monophosphate + PGP(20:1(11Z)/18:2(9Z,12Z)); catalysed by CDP-diacylglycerol--glycerol-3-phosphate 3-phosphatidyltransferase, mitochondrial (PGS1); EC 2.7.8.5
6. Water + PGP(20:1(11Z)/18:2(9Z,12Z)) => PG(20:1(11Z)/18:2(9Z,12Z)) + Phosphate; catalysed by Phosphatidylglycerophosphatase and protein-tyrosine phosphatase 1 (PTPMT1)
7. CDP-DG(18:1(11Z)/18:1(9Z)) + PG(20:1(11Z)/18:2(9Z,12Z)) => Cytidine monophosphate + CL(20:1(11Z)/18:2(9Z,12Z)/18:1(11Z)/18:1(9Z)); catalysed by Cardiolipin synthase (CRLS1)

Linked pathways
Glycolysis via Dihydroxyacetone phosphate

Proteins
Phosphatidate cytidylyltransferase 2 (CDS2, O95674); Cardiolipin synthase (CRLS1, Q9UJA2); CDP-diacylglycerol--glycerol-3-phosphate 3-phosphatidyltransferase, mitochondrial (PGS1, Q32NB8); Glycerol-3-phosphate acyltransferase 1, mitochondrial (GPAM, Q9HCL2); Glycerol-3-phosphate dehydrogenase [NAD(+)], cytoplasmic (GPD1, P21695); Phosphatidylglycerophosphatase and protein-tyrosine phosphatase 1 (PTPMT1, Q8WUK0); 1-acyl-sn-glycerol-3-phosphate acyltransferase epsilon (AGPAT5, Q9NUQ2)

Metabolites
CDP-DG(18:1(11Z)/18:1(9Z)); CDP-DG(20:1(11Z)/18:2(9Z,12Z)); CL(20:1(11Z)/18:2(9Z,12Z)/18:1(11Z)/18:1(9Z)); Coenzyme A; Cytidine monophosphate; Cytidine triphosphate; Dihydroxyacetone phosphate; Glycerol 3-phosphate; Gondoyl-CoA; Hydrogen Ion; LPA(20:1(11Z)/0:0); Linoleoyl-CoA; NAD; NADH; PA(20:1(11Z)/18:2(9Z,12Z)); PG(20:1(11Z)/18:2(9Z,12Z)); PGP(20:1(11Z)/18:2(9Z,12Z)); Phosphate; Pyrophosphate; Water

References
PMID 16678169, PMID 21173190, PMID 22409430, PMID 18238778, PMID 16460752, PMID 24549054, PMID 7772607, PMID 14702039, PMID 17974005